Glycerophospholipid metabolism in Acinetobacter sp. ANC 3813
Subsystem of 1977873.0 (lanl/friendlyNets), a genome-scale metabolic model of Acinetobacter sp. ANC 3813. It holds 6 reactions and 5 genes.
The model file names no subsystems; reactions are grouped by the subsystem or pathway that their identifiers have in BiGG, VMH, KEGG or MetaCyc, so a group may be only a fragment of its pathway.

- Glycerophosphocholine + H2O -> Choline + H+ + Glycerol-3-phosphate in the cytosol. sn-Glycero-3-phosphocholine glycerophosphohydrolase (EC 3.1.4.2, 3.1.4.46), encoded by WP_086213437.1.
- NADP + Glycerol-3-phosphate <-> NADPH + H+ + Glycerone-phosphate in the cytosol. sn-Glycerol-3-phosphate:NADP+ 2-oxidoreductase (EC 1.1.1.94), encoded by WP_086212081.1.
- NAD + Glycerol-3-phosphate <-> NADH + H+ + Glycerone-phosphate in the cytosol. sn-Glycerol-3-phosphate:NAD+ 2-oxidoreductase (EC 1.1.1.8, 1.1.1.94), encoded by WP_086212081.1.
- FAD + H+ + Glycerol-3-phosphate <-> Glycerone-phosphate + FADH2 in the cytosol. sn-Glycerol-3-phosphate:(acceptor) 2-oxidoreductase (EC 1.1.5.3, 1.1.99.5), encoded by WP_086212767.1.
- H2O + Glycerophosphoethanolamine -> H+ + Glycerol-3-phosphate + Aminoethanol in the cytosol. sn-Glycero-3-phosphoethanolamine glycerophosphohydrolase (EC 3.1.4.2, 3.1.4.46), encoded by WP_086213437.1.
- Aminoethanol -> Acetaldehyde + NH3 in the cytosol. ethanolamine ammonia-lyase (acetaldehyde-forming) (EC 4.3.1.7), encoded by WP_086212775.1 or WP_086212643.1.

Genes: WP_086212775.1, WP_086212643.1, WP_086212081.1, WP_086213437.1, WP_086212767.1